A KEGG organism pathway
Organism: Bacillus sp. LM 4-2 (Prokaryotes > Bacteria > Bacilli > Bacillus)
Derived from the reference map by orthology, which does not show that the pathway is active here.

Reactions:
- L-4-Hydroxyphenylglycine + L-Arginine + L-Serine => Nocardicin G. 5 ATP + 3 L-4-Hydroxyphenylglycine + L-Arginine + L-Serine + H2O <=> 5 AMP + 5 Diphosphate + Nocardicin G + L-4-Hydroxyphenylglycyl-L-arginine (R10880). Catalysed by MbtH protein: BsLM_3190.
- L-Aspartate => 4-Phospho-L-aspartate. ATP + L-Aspartate <=> ADP + 4-Phospho-L-aspartate (R00480, EC 2.7.2.4). Catalysed by aspartate kinase: BsLM_1774, BsLM_2826, BsLM_0399.
- Sulfate => Adenylyl sulfate. ATP + Sulfate <=> Diphosphate + Adenylyl sulfate (R00529, EC 2.7.7.4). Catalysed by sulfate adenylyltransferase: BsLM_1137, BsLM_1657.
- Pyruvate + L-Aspartate 4-semialdehyde => (2S,4S)-4-Hydroxy-2,3,4,5-tetrahydrodipicolinate. L-Aspartate 4-semialdehyde + Pyruvate <=> (2S,4S)-4-Hydroxy-2,3,4,5-tetrahydrodipicolinate + H2O (R10147, EC 4.3.3.7). Catalysed by 4-hydroxy-tetrahydrodipicolinate synthase: BsLM_1775.
- (2S,4S)-4-Hydroxy-2,3,4,5-tetrahydrodipicolinate => 2,3,4,5-Tetrahydrodipicolinate. 2,3,4,5-Tetrahydrodipicolinate + NAD+ + H2O <=> (2S,4S)-4-Hydroxy-2,3,4,5-tetrahydrodipicolinate + NADH + H+ (R04198, EC 1.17.1.8). Catalysed by 4-hydroxy-tetrahydrodipicolinate reductase: BsLM_2192.
- (2S,4S)-4-Hydroxy-2,3,4,5-tetrahydrodipicolinate => 2,3,4,5-Tetrahydrodipicolinate. 2,3,4,5-Tetrahydrodipicolinate + NADP+ + H2O <=> (2S,4S)-4-Hydroxy-2,3,4,5-tetrahydrodipicolinate + NADPH + H+ (R04199, EC 1.17.1.8). Catalysed by 4-hydroxy-tetrahydrodipicolinate reductase: BsLM_2192.

Other genes on the map:
- BsLM_1773: aspartate-semialdehyde dehydrogenase [K00133; EC 1.2.1.11]

The pathway described above: Monobactam biosynthesis - Bacillus sp. LM 4-2
KEGG pathway balm00261
Class: Metabolism > Biosynthesis of other secondary metabolites
